Cardiolipin Biosynthesis CL(i-14:0/16:0/17:0/19:0) (SMP0315604)

Organism: Mus musculus
Category: Metabolite Pathway / Metabolic

Description:
Cardiolipin (CL) is an important component of the inner mitochondrial membrane where it constitutes about 20% of the total lipid composition. It is essential for the optimal function of numerous enzymes that are involved in mitochondrial energy metabolism (Wikipedia). Cardiolipin biosynthesis occurs mainly in the mitochondria, but there also exists an alternative synthesis route for CDP-diacylglycerol that takes place in the endoplasmic reticulum. This second route may supplement this pathway. All membrane-localized enzymes are coloured dark green in the image. First, dihydroxyacetone phosphate (or glycerone phosphate) from glycolysis is used by the cytosolic enzyme glycerol-3-phosphate dehydrogenase [NAD(+)] to synthesize sn-glycerol 3-phosphate. Second, the mitochondrial outer membrane enzyme glycerol-3-phosphate acyltransferase esterifies an acyl-group to the sn-1 position of sn-glycerol 3-phosphate to form 1-acyl-sn-glycerol 3-phosphate (lysophosphatidic acid or LPA). Third, the enzyme 1-acyl-sn-glycerol-3-phosphate acyltransferase converts LPA into phosphatidic acid (PA or 1,2-diacyl-sn-glycerol 3-phosphate) by esterifying an acyl-group to the sn-2 position of the glycerol backbone. PA is then transferred to the inner mitochondrial membrane to continue cardiolipin synthesis. Fourth, magnesium-dependent phosphatidate cytidylyltransferase catalyzes the conversion of PA into CDP-diacylglycerol. Fifth, CDP-diacylglycerol--glycerol-3-phosphate 3-phosphatidyltransferase synthesizes phosphatidylglycerophosphate (PGP). Sixth, phosphatidylglycerophosphatase and protein-tyrosine phosphatase dephosphorylates PGP to form phosphatidylglycerol (PG). Last, cardiolipin synthase catalyzes the synthesis of cardiolipin by transferring a phosphatidyl group from a second CDP-diacylglycerol to PG. It requires a divalent metal cation cofactor.

References:
PMID 3027100, PMID 3755721, PMID 3015943, PMID 1721057, PMID 16682971, PMID 16141072